One subsystem of Model Exported from COBRA Toolbox (duartetorreserick/Genome-scale_metabolic_reconstruction), a genome-scale metabolic model of an organism or community that the file does not name: 4 reactions and 13 genes.
The model file names no subsystems; reactions are grouped by the subsystem or pathway that their identifiers have in BiGG, VMH, KEGG or MetaCyc, so a group may be only a fragment of its pathway.

reaction | equation | compartment | EC | gene rule | PMID
GDP-L-galactose phosphorylase | phosphate + GDP-beta-L-galactose -> H+ + beta-L-galactose 1-phosphate + GDP | cytosol | 2.7.7.69 | G_PHVUL.008G269600 or G_PHVUL.006G046700 | -
RXNQT-4142 | H2O + beta-L-galactose 1-phosphate -> phosphate + L-galactopyranose | cytosol | 3.1.3.93 | G_PHVUL.003G084500 or G_PHVUL.009G005100 or G_PHVUL.006G142400 or G_PHVUL.002G004200 or G_PHVUL.002G004300 or G_PHVUL.001G078300 or G_PHVUL.009G221900 or G_PHVUL.009G169900 or G_PHVUL.003G126200 | -
rxn07490 | NAD+ + L-galactopyranose -> H+ + L-galactono-1,4-lactone + NADH | cytosol | 1.1.1.316 | G_PHVUL.002G216600 | -
GLDHase | L-galactono-1,4-lactone + 2 an oxidized c-type cytochrome -> 3 H+ + 2 a reduced c-type cytochrome + L-ascorbate | cytosol | 1.3.2.3 | G_PHVUL.007G247900 | -

Subsystem: L-ascorbate biosynthesis I (L-galactose pathway)